allOutput (diCenzo-GC/S_meliloti_pSymA_swapping): Glycerophospholipid metabolism
Organism: an organism or community that the file does not name
6 reactions and 7 genes.
The model file names no subsystems; reactions are grouped by the subsystem or pathway that their identifiers have in BiGG, VMH, KEGG or MetaCyc, so a group may be only a fragment of its pathway.

- H2O + Glycerophosphocholine -> Choline + Glycerol-3-phosphate in the cytosol. sn-Glycero-3-phosphocholine glycerophosphohydrolase (EC 3.1.4.2, 3.1.4.46), encoded by Annotated_BL225C.CDS.7954 or Annotated_BL225C.CDS.8264 or Annotated_BL225C.CDS.9926 or Annotated_BL225C.CDS.7843.
- NAD + Glycerol-3-phosphate <-> NADH + H+ + Glycerone-phosphate in the cytosol. sn-Glycerol-3-phosphate:NAD+ 2-oxidoreductase (EC 1.1.1.8, 1.1.1.94), encoded by Annotated_BL225C.CDS.10038.
- NADP + Glycerol-3-phosphate <-> NADPH + H+ + Glycerone-phosphate in the cytosol. sn-Glycerol-3-phosphate:NADP+ 2-oxidoreductase (EC 1.1.1.94), encoded by Annotated_BL225C.CDS.10038.
- FAD + Glycerol-3-phosphate <-> FADH2 + Glycerone-phosphate in the cytosol. sn-Glycerol-3-phosphate:(acceptor) 2-oxidoreductase (EC 1.1.5.3, 1.1.99.5), encoded by Annotated_BL225C.CDS.9976.
- Choline + CDP-1,2-dioctadec-11-enoylglycerol <-> Lecithin + CMP in the cytosol. CDP-diacylglycerol:choline O-phosphatidyltransferase (EC 2.7.8.24), encoded by Annotated_BL225C.CDS.8558.
- H2O + Glycerophosphoethanolamine -> Aminoethanol + Glycerol-3-phosphate in the cytosol. sn-Glycero-3-phosphoethanolamine glycerophosphohydrolase (EC 3.1.4.2, 3.1.4.46), encoded by Annotated_BL225C.CDS.7954 or Annotated_BL225C.CDS.8264 or Annotated_BL225C.CDS.9926 or Annotated_BL225C.CDS.7843.

Genes: Annotated_BL225C.CDS.8558, Annotated_BL225C.CDS.10038, Annotated_BL225C.CDS.9976, Annotated_BL225C.CDS.7954, Annotated_BL225C.CDS.8264, Annotated_BL225C.CDS.9926, Annotated_BL225C.CDS.7843